purine deoxyribonucleosides salvage in an organism or community that the file does not name
Subsystem of BPE_RA9 (Devlin-Moyer/macaw), a genome-scale metabolic model of an organism or community that the file does not name. It holds 3 reactions and 2 genes.

- ATP + dGMP -> ADP + dGDP in the system. dGMP kinase;deoxyguanylate kinase (EC 2.7.4.13, 2.7.4.12), encoded by BP1578.
- ATP + dGDP -> ADP + dGTP in the system. dGDP kinase (EC 2.7.4.6), encoded by BP2202.
- ATP + dADP -> ADP + dATP in the system. dADP kinase (EC 2.7.4.6), encoded by BP2202.

Genes: BP2202, BP1578